SRR9274610.asm1 (Gibbons-Lab/2021_microbiome_course_data): Transport, Inner Membrane (part 1 of 2)
Organism: an organism or community that the file does not name
235 reactions and 85 genes.
The model file names no subsystems; reactions are grouped by the subsystem or pathway that their identifiers have in BiGG, VMH, KEGG or MetaCyc, so a group may be only a fragment of its pathway.

reaction | equation | compartment | EC | gene rule | PMID
1,2 diacylglycerol transport via flipping (periplasm to cytoplasm, n-C12:0) | 1,2-Diacyl-sn-glycerol (didodecanoyl, n-C12:0) [periplasm] => 1,2-Diacyl-sn-glycerol (didodecanoyl, n-C12:0) [cytosol] | several | - | - | -
1,2 diacylglycerol transport via flipping (periplasm to cytoplasm, n-C14:0) | 1,2-Diacyl-sn-glycerol (ditetradecanoyl, n-C14:0) [periplasm] => 1,2-Diacyl-sn-glycerol (ditetradecanoyl, n-C14:0) [cytosol] | several | - | - | -
1,2 diacylglycerol transport via flipping (periplasm to cytoplasm, n-C14:1) | 1,2-Diacyl-sn-glycerol (ditetradec-7-enoyl, n-C14:1) [periplasm] => 1,2-Diacyl-sn-glycerol (ditetradec-7-enoyl, n-C14:1) [cytosol] | several | - | - | -
1,2 diacylglycerol transport via flipping (periplasm to cytoplasm, n-C16:0) | 1,2-Diacyl-sn-glycerol (dihexadecanoyl, n-C16:0) [periplasm] => 1,2-Diacyl-sn-glycerol (dihexadecanoyl, n-C16:0) [cytosol] | several | - | - | -
1,2 diacylglycerol transport via flipping (periplasm to cytoplasm, n-C16:1) | 1,2-Diacyl-sn-glycerol (dihexadec-9-enoyl, n-C16:1) [periplasm] => 1,2-Diacyl-sn-glycerol (dihexadec-9-enoyl, n-C16:1) [cytosol] | several | - | - | -
1,2 diacylglycerol transport via flipping (periplasm to cytoplasm, n-C18:0) | 1,2-Diacyl-sn-glycerol (dioctadecanoyl, n-C18:0) [periplasm] => 1,2-Diacyl-sn-glycerol (dioctadecanoyl, n-C18:0) [cytosol] | several | - | - | -
1,2 diacylglycerol transport via flipping (periplasm to cytoplasm, n-C18:1) | 1,2-Diacyl-sn-glycerol (dioctadec-11-enoyl, n-C18:1) [periplasm] => 1,2-Diacyl-sn-glycerol (dioctadec-11-enoyl, n-C18:1) [cytosol] | several | - | - | -
(R)-Propane-1,2-diol facilitated transport (periplasm) | (R)-Propane-1,2-diol [periplasm] <=> (R)-Propane-1,2-diol [cytosol] | several | - | k141_51_75 | -
(S)-Propane-1,2-diol facilitated transport (periplasm) | (S)-Propane-1,2-diol [periplasm] <=> (S)-Propane-1,2-diol [cytosol] | several | - | k141_51_75 | -
1,4-alpha-D-glucan transport via ABC system (periplasm) | 1,4-alpha-D-glucan [periplasm] + ATP [cytosol] + H2O [cytosol] => 1,4-alpha-D-glucan [cytosol] + ADP [cytosol] + H+ [cytosol] + Phosphate [cytosol] | several | - | k141_15_19 or k141_68_15 | -
2 5 diketo D gluconate transport via proton symport  reversible  periplasm | 2,5-diketo-D-gluconate [periplasm] + H+ [periplasm] => 2,5-diketo-D-gluconate [cytosol] + H+ [cytosol] | several | - | - | -
2-Acyl-sn-glycero-3-phosphoethanolamine (n-C12:0) transporter via facilitated diffusion (periplasm) | 2-Acyl-sn-glycero-3-phosphoethanolamine (n-C12:0) [periplasm] => 2-Acyl-sn-glycero-3-phosphoethanolamine (n-C12:0) [cytosol] | several | - | - | -
2-Acyl-sn-glycero-3-phosphoethanolamine (n-C14:0) transporter via facilitated diffusion (periplasm) | 2-Acyl-sn-glycero-3-phosphoethanolamine (n-C14:0) [periplasm] => 2-Acyl-sn-glycero-3-phosphoethanolamine (n-C14:0) [cytosol] | several | - | - | -
2-Acyl-sn-glycero-3-phosphoethanolamine (n-C14:1) transporter via facilitated diffusion (periplasm) | 2-Acyl-sn-glycero-3-phosphoethanolamine (n-C14:1) [periplasm] => 2-Acyl-sn-glycero-3-phosphoethanolamine (n-C14:1) [cytosol] | several | - | - | -
2-Acyl-sn-glycero-3-phosphoethanolamine (n-C16:0) transporter via facilitated diffusion (periplasm) | 2-Acyl-sn-glycero-3-phosphoethanolamine (n-C16:0) [periplasm] => 2-Acyl-sn-glycero-3-phosphoethanolamine (n-C16:0) [cytosol] | several | - | - | -
2-Acyl-sn-glycero-3-phosphoethanolamine (n-C16:1) transporter via facilitated diffusion (periplasm) | 2-Acyl-sn-glycero-3-phosphoethanolamine (n-C16:1) [periplasm] => 2-Acyl-sn-glycero-3-phosphoethanolamine (n-C16:1) [cytosol] | several | - | - | -
2-Acyl-sn-glycero-3-phosphoethanolamine (n-C18:0) transporter via facilitated diffusion (periplasm) | 2-Acyl-sn-glycero-3-phosphoethanolamine (n-C18:0) [periplasm] => 2-Acyl-sn-glycero-3-phosphoethanolamine (n-C18:0) [cytosol] | several | - | - | -
2-Acyl-sn-glycero-3-phosphoethanolamine (n-C18:1) transporter via facilitated diffusion (periplasm) | 2-Acyl-sn-glycero-3-phosphoethanolamine (n-C18:1) [periplasm] => 2-Acyl-sn-glycero-3-phosphoethanolamine (n-C18:1) [cytosol] | several | - | - | -
2-Acyl-sn-glycero-3-phosphoglycerol (n-C12:0) transporter via facilitated diffusion (periplasm) | 2-Acyl-sn-glycero-3-phosphoglycerol (n-C12:0) [periplasm] => 2-Acyl-sn-glycero-3-phosphoglycerol (n-C12:0) [cytosol] | several | - | - | -
2-Acyl-sn-glycero-3-phosphoglycerol (n-C14:1) transporter via facilitated diffusion (periplasm) | 2-Acyl-sn-glycero-3-phosphoglycerol (n-C14:1) [periplasm] => 2-Acyl-sn-glycero-3-phosphoglycerol (n-C14:1) [cytosol] | several | - | - | -
2-Acyl-sn-glycero-3-phosphoglycerol (n-C16:1) transporter via facilitated diffusion (periplasm) | 2-Acyl-sn-glycero-3-phosphoglycerol (n-C16:1) [periplasm] => 2-Acyl-sn-glycero-3-phosphoglycerol (n-C16:1) [cytosol] | several | - | - | -
2-Acyl-sn-glycero-3-phosphoglycerol (n-C18:1) transporter via facilitated diffusion (periplasm) | 2-Acyl-sn-glycero-3-phosphoglycerol (n-C18:1) [periplasm] => 2-Acyl-sn-glycero-3-phosphoglycerol (n-C18:1) [cytosol] | several | - | - | -
2 ketogluconate transporter | 2-Dehydro-D-gluconate [periplasm] + H+ [periplasm] => 2-Dehydro-D-gluconate [cytosol] + H+ [cytosol] | several | - | - | -
4-hydroxybenzoate transport out via antiporter | 4-Hydroxybenzoate [cytosol] + H+ [periplasm] => 4-Hydroxybenzoate [periplasm] + H+ [cytosol] | several | - | k141_106_120 | -
4 Oxopentanoate transport via Na symport | 4 Oxopentanoate [periplasm] + Sodium [periplasm] => 4 Oxopentanoate [cytosol] + Sodium [cytosol] | several | - | - | -
N-Acetyl-D-glucosamine transport via PEP:Pyr PTS  (periplasm) | N-Acetyl-D-glucosamine [periplasm] + Phosphoenolpyruvate [cytosol] => N-Acetyl-D-glucosamine 6-phosphate [cytosol] + Pyruvate [cytosol] | several | - | k141_125_330 | -
Acetate transport out via proton symport (periplasm) | Acetate [periplasm] + H+ [periplasm] => Acetate [cytosol] + H+ [cytosol] | several | - | - | -
Adenine transport via proton symport (reversible) (periplasm) | Adenine [periplasm] + H+ [periplasm] => Adenine [cytosol] + H+ [cytosol] | several | - | k141_176_15 | -
Adenosine transport in via proton symport (periplasm) | Adenosine [periplasm] + H+ [periplasm] => Adenosine [cytosol] + H+ [cytosol] | several | - | k141_177_126 | -
D-alanyl-D-alanine (DalaDala) transport via ABC system (periplasm) | D-Alanyl-D-alanine [periplasm] + ATP [cytosol] + H2O [cytosol] => ADP [cytosol] + D-Alanyl-D-alanine [cytosol] + H+ [cytosol] + Phosphate [cytosol] | several | - | k141_97_38 | -
L-alanine transport via ABC system (periplasm) | L-Alanine [periplasm] + ATP [cytosol] + H2O [cytosol] => ADP [cytosol] + L-Alanine [cytosol] + H+ [cytosol] + Phosphate [cytosol] | several | - | k141_140_55 or k141_69_56 or (k141_106_39 and k141_69_56) | -
L-alanine transport in via proton symport (periplasm) | L-Alanine [periplasm] + H+ [periplasm] => L-Alanine [cytosol] + H+ [cytosol] | several | - | k141_177_70 | -
L-alanine transport in via sodium symport (periplasm) | L-Alanine [periplasm] + Sodium [periplasm] => L-Alanine [cytosol] + Sodium [cytosol] | several | - | k141_176_18 | -
Ampicilin transport  periplasm | Ampicillin [periplasm] => Ampicillin [cytosol] | several | - | - | -
L-arginine transport via ABC system (periplasm) | L-Arginine [periplasm] + ATP [cytosol] + H2O [cytosol] => ADP [cytosol] + L-Arginine [cytosol] + H+ [cytosol] + Phosphate [cytosol] | several | 3.6.3.21 | k141_137_79 or k141_15_5 or k141_79_11 | -
Arsenite transporter via sodium antiport (periplasm) | Arsenite [cytosol] + Sodium [periplasm] => Arsenite [periplasm] + Sodium [cytosol] | several | - | k141_125_37 | -
L-aspartate transport via ABC system (periplasm) | L-Aspartate [periplasm] + ATP [cytosol] + H2O [cytosol] => ADP [cytosol] + L-Aspartate [cytosol] + H+ [cytosol] + Phosphate [cytosol] | several | 3.6.3.21 | k141_69_54 or k141_79_11 or k141_95_20 | -
L-aspartate uptake via facillitated diffusion | L-Aspartate [periplasm] <=> L-Aspartate [cytosol] | several | - | k141_23_45 | -
Succinate:aspartate antiporter (periplasm) | L-Aspartate [periplasm] + Succinate [cytosol] <=> L-Aspartate [cytosol] + Succinate [periplasm] | several | - | k141_166_14 | -
Succinate transport via diffusion in (periplasm) | Succinate [periplasm] <=> Succinate [cytosol] | several | - | k141_23_45 | -
Succinate:fumarate antiporter (periplasm) | Fumarate [periplasm] + Succinate [cytosol] <=> Fumarate [cytosol] + Succinate [periplasm] | several | - | k141_166_14 | -
Fumarate transport via diffusion in (periplasm) | Fumarate [periplasm] <=> Fumarate [cytosol] | several | - | k141_23_45 | -
Succintate transport via proton symport (3 H) (periplasm) | 3 H+ [periplasm] + Succinate [periplasm] => 3 H+ [cytosol] + Succinate [cytosol] | several | - | k141_166_14 | -
Succinate:malate antiporter (periplasm) | L-Malate [periplasm] + Succinate [cytosol] <=> L-Malate [cytosol] + Succinate [periplasm] | several | - | k141_166_14 | -
Succinate:D-tartrate antiporter (periplasm) | Succinate [cytosol] + D-tartrate [periplasm] <=> Succinate [periplasm] + D-tartrate [cytosol] | several | - | k141_166_14 | -
D Tartrate facilitated transport periplasm | D-tartrate [periplasm] <=> D-tartrate [cytosol] | several | - | k141_106_65 | -
L-asparate transport via proton symport (3 H) (periplasm) | L-Aspartate [periplasm] + 3 H+ [periplasm] => L-Aspartate [cytosol] + 3 H+ [cytosol] | several | - | k141_166_14 | -
L-aspartate transport in via proton symport (periplasm) | L-Aspartate [periplasm] + H+ [periplasm] => L-Aspartate [cytosol] + H+ [cytosol] | several | - | k141_140_15 | -
Bicarbonate transport via ABC system (periplasm) | ATP [cytosol] + H2O [cytosol] + Bicarbonate [periplasm] => ADP [cytosol] + H+ [cytosol] + Bicarbonate [cytosol] + Phosphate [cytosol] | several | - | k141_46_38 and k141_97_38 | -
Benzoate transport in via proton symport (periplasm) | Benzoate [periplasm] + H+ [periplasm] => Benzoate [cytosol] + H+ [cytosol] | several | - | - | -
Calcium transport via ABC system (periplasm) | ATP [cytosol] + Calcium [periplasm] + H2O [cytosol] => ADP [cytosol] + Calcium [cytosol] + H+ [cytosol] + Phosphate [cytosol] | several | 3.6.3.8 | k141_48_53 or k141_79_55 | -
L-Cysteinylglycine (Cys-Gly) transport via ABC system (periplasm) | ATP [cytosol] + Cys Gly [periplasm] + H2O [cytosol] => ADP [cytosol] + Cys Gly [cytosol] + H+ [cytosol] + Phosphate [cytosol] | several | - | k141_97_38 | -
Choline transport via ABC system (periplasm) | ATP [cytosol] + Choline [periplasm] + H2O [cytosol] => ADP [cytosol] + Choline [cytosol] + H+ [cytosol] + Phosphate [cytosol] | several | - | k141_106_96 or k141_59_22 or (k141_59_22 and k141_59_23) | -
Chloramphenicol transport via diffusion  periplasm to cytosol | Chloramphenicol [periplasm] => Chloramphenicol [cytosol] | several | - | - | -
CO2 transporter via diffusion (periplasm) | CO2 [periplasm] <=> CO2 [cytosol] | several | - | none (spontaneous) | -
L-carnitine transport via ABC system (periplasm) | ATP [cytosol] + L-Carnitine [periplasm] + H2O [cytosol] => ADP [cytosol] + L-Carnitine [cytosol] + H+ [cytosol] + Phosphate [cytosol] | several | - | k141_59_22 or (k141_59_22 and k141_59_23) or (k141_59_22 and k141_59_23 and k141_59_24) | -
Crotonobetaine transport via ABC system (periplasm) | ATP [cytosol] + Crotonobetaine [periplasm] + H2O [cytosol] => ADP [cytosol] + Crotonobetaine [cytosol] + H+ [cytosol] + Phosphate [cytosol] | several | - | (k141_59_22 and k141_59_23) or (k141_59_22 and k141_59_23 and k141_59_24) | -
Cronobetaine outward transport (H+ antiport) | Crotonobetaine [periplasm] + H+ [periplasm] <=> Crotonobetaine [cytosol] + H+ [cytosol] | several | - | - | -
Copper transport via ABC system (periplasm) | ATP [cytosol] + Copper [periplasm] + H2O [cytosol] => ADP [cytosol] + Copper [cytosol] + H+ [cytosol] + Phosphate [cytosol] | several | 3.6.3.4 | k141_104_46 or k141_71_147 | -
Cytidine transport in via proton symport (periplasm) | Cytidine [periplasm] + H+ [periplasm] => Cytidine [cytosol] + H+ [cytosol] | several | - | k141_177_126 | -
Co transport via diffusion (periplasm to cytosol) | Carbon monoxide [periplasm] <=> Carbon monoxide [cytosol] | several | - | none (spontaneous) | -
Deoxyadenosine transport in via proton symport (periplasm) | Deoxyadenosine [periplasm] + H+ [periplasm] => Deoxyadenosine [cytosol] + H+ [cytosol] | several | - | k141_177_126 | -
D-alanine transport via ABC peptide transporter | D-Alanine [periplasm] + ATP [cytosol] + H2O [cytosol] => ADP [cytosol] + D-Alanine [cytosol] + H+ [cytosol] + Phosphate [cytosol] | several | - | - | -
Deoxycytidine transport in via proton symport (periplasm) | Deoxycytidine [periplasm] + H+ [periplasm] => Deoxycytidine [cytosol] + H+ [cytosol] | several | - | k141_177_126 | -
Deoxyguanosine transport in via proton symport (periplasm) | Deoxyguanosine [periplasm] + H+ [periplasm] => Deoxyguanosine [cytosol] + H+ [cytosol] | several | - | k141_177_126 | -
Deoxyinosine transport in via proton symport (periplasm) | Deoxyinosine [periplasm] + H+ [periplasm] => Deoxyinosine [cytosol] + H+ [cytosol] | several | - | k141_177_126 | -
Deoxy D ribose transport via proton symport periplasm | Deoxyribose [periplasm] + H+ [periplasm] => Deoxyribose [cytosol] + H+ [cytosol] | several | - | k141_106_149 | -
Deoxyuridine transport in via proton symport (periplasm) | Deoxyuridine [periplasm] + H+ [periplasm] => Deoxyuridine [cytosol] + H+ [cytosol] | several | - | k141_177_126 | -
1-deoxy-d-xyluose transport | 1-deoxy-D-xylulose [periplasm] + H+ [periplasm] => 1-deoxy-D-xylulose [cytosol] + H+ [cytosol] | several | - | - | -
D-lactate transport via proton symport (periplasm) | H+ [periplasm] + D-Lactate [periplasm] => H+ [cytosol] + D-Lactate [cytosol] | several | - | k141_95_114 | -
Ethanol reversible transport via diffusion (periplasm) | Ethanol [periplasm] <=> Ethanol [cytosol] | several | - | none (spontaneous) | -
Fatty-acid--CoA ligase (isobutanoate transport via vectoral Co-A coupling) | ATP [cytosol] + CoA [cytosol] + H+ [periplasm] + Isobutyrate [periplasm] => AMP [cytosol] + H+ [cytosol] + Isobutyryl-CoA [cytosol] + Diphosphate [cytosol] | several | - | k141_60_17 | -
Fatty-acid--CoA ligase (butanoate transport via vectoral Co-A coupling) | ATP [cytosol] + Butyrate (n-C4:0) [periplasm] + CoA [cytosol] + H+ [periplasm] => AMP [cytosol] + Butanoyl-CoA [cytosol] + H+ [cytosol] + Diphosphate [cytosol] | several | - | k141_60_17 | -
Fatty-acid--CoA ligase (isovalerate transport via vectoral Co-A coupling) | 3-Methylbutanoic acid [periplasm] + ATP [cytosol] + CoA [cytosol] + H+ [periplasm] => AMP [cytosol] + H+ [cytosol] + Isovaleryl-CoA [cytosol] + Diphosphate [cytosol] | several | - | k141_60_17 | -
Fatty-acid--CoA ligase (pentanoate / valerate transport via vectoral Co-A coupling) | ATP [cytosol] + CoA [cytosol] + H+ [periplasm] + Pentanoate [periplasm] => AMP [cytosol] + H+ [cytosol] + Diphosphate [cytosol] + Pentanoyl-CoA [cytosol] | several | - | k141_122_42 or k141_44_16 or k141_60_17 | -
Formaldehyde transport via diffusion (periplasm) | Formaldehyde [periplasm] <=> Formaldehyde [cytosol] | several | - | none (spontaneous) | -
Iron (III) transport via ABC system (GTP) (periplasm) | Iron (Fe3+) [periplasm] + GTP [cytosol] + H2O [cytosol] => Iron (Fe3+) [cytosol] + GDP [cytosol] + H+ [cytosol] + Phosphate [cytosol] | several | - | k141_147_15 | -
Enterochelin transport2 via ABC system periplasm | ATP [cytosol] + Enterochelin [cytosol] + H2O [cytosol] => ADP [cytosol] + Enterochelin [periplasm] + H+ [cytosol] + Phosphate [cytosol] | several | - | k141_104_185 | -
Fructose transport via PEP:Pyr PTS (f6p generating) (periplasm) | D-Fructose [periplasm] + Phosphoenolpyruvate [cytosol] => D-Fructose 6-phosphate [cytosol] + Pyruvate [cytosol] | several | - | k141_125_330 | -
D-fructose transport via PEP:Pyr PTS (periplasm) | D-Fructose [periplasm] + Phosphoenolpyruvate [cytosol] => D-Fructose 1-phosphate [cytosol] + Pyruvate [cytosol] | several | - | k141_125_330 | -
L-fucose transport via proton symport (periplasm) | L-Fucose [periplasm] + H+ [periplasm] => L-Fucose [cytosol] + H+ [cytosol] | several | - | k141_98_84 | -
Fumarate transport via proton symport (3 H) (periplasm) | Fumarate [periplasm] + 3 H+ [periplasm] => Fumarate [cytosol] + 3 H+ [cytosol] | several | - | k141_166_14 | -
Sn-glycerol-3-phosphoglycerol transport via ABC system (periplasm) | ATP [cytosol] + Glycerophosphoglycerol [periplasm] + H2O [cytosol] => ADP [cytosol] + Glycerophosphoglycerol [cytosol] + H+ [cytosol] + Phosphate [cytosol] | several | - | - | -
D-galactarte transport via proton symport, reversible (periplasm) | D-Galactarate [periplasm] + H+ [periplasm] => D-Galactarate [cytosol] + H+ [cytosol] | several | - | k141_51_174 or k141_51_85 | -
D-galacturonate transport via proton symport, reversible (periplasm) | D-Galacturonate [periplasm] + H+ [periplasm] => D-Galacturonate [cytosol] + H+ [cytosol] | several | - | k141_132_106 | -
D-galactose transport via ABC system (periplasm) | ATP [cytosol] + D-Galactose [periplasm] + H2O [cytosol] => ADP [cytosol] + D-Galactose [cytosol] + H+ [cytosol] + Phosphate [cytosol] | several | 3.6.3.17 | k141_106_39 | -
D-galactose transport in via proton symport (periplasm) | D-Galactose [periplasm] + H+ [periplasm] => D-Galactose [cytosol] + H+ [cytosol] | several | - | k141_177_60 or k141_98_94 | -
D-glucuronate transport via proton symport, reversible (periplasm) | D-Glucuronate [periplasm] + H+ [periplasm] => D-Glucuronate [cytosol] + H+ [cytosol] | several | - | k141_132_106 | -
D-glucose transport via PEP:Pyr PTS (periplasm) | D-Glucose [periplasm] + Phosphoenolpyruvate [cytosol] => D-Glucose 6-phosphate [cytosol] + Pyruvate [cytosol] | several | - | k141_125_330 | -
D-glucose transport in via proton symport (periplasm) | D-Glucose [periplasm] + H+ [periplasm] => D-Glucose [cytosol] + H+ [cytosol] | several | - | k141_125_46 or k141_177_60 or k141_98_94 | -
L-glutamine transport via ABC system (periplasm) | ATP [cytosol] + L-Glutamine [periplasm] + H2O [cytosol] => ADP [cytosol] + L-Glutamine [cytosol] + H+ [cytosol] + Phosphate [cytosol] | several | 3.6.3.21 | k141_98_62 | -
4-aminobutyrate/glutamate antiport (periplasm) | 4-Aminobutanoate [cytosol] + L-Glutamate [periplasm] <=> 4-Aminobutanoate [periplasm] + L-Glutamate [cytosol] | several | - | k141_79_88 | -
L-glutamate transport via ABC system (periplasm) | ATP [cytosol] + L-Glutamate [periplasm] + H2O [cytosol] => ADP [cytosol] + L-Glutamate [cytosol] + H+ [cytosol] + Phosphate [cytosol] | several | 3.6.3.21 | k141_69_54 or k141_79_11 or k141_95_20 | -
L-glutamate transport via proton symport, reversible (periplasm) | L-Glutamate [periplasm] + H+ [periplasm] => L-Glutamate [cytosol] + H+ [cytosol] | several | - | k141_140_15 | -
Glyceraldehyde facilitated diffusion (periplasm) | D-Glyceraldehyde [periplasm] <=> D-Glyceraldehyde [cytosol] | several | - | k141_51_75 or k141_58_31 | -
Glycolate transport via proton symport, reversible (periplasm) | Glycolate [periplasm] + H+ [periplasm] => Glycolate [cytosol] + H+ [cytosol] | several | - | k141_95_114 | -
Glycerol transport via channel (periplasm) | Glycerol [cytosol] <=> Glycerol [periplasm] | several | - | k141_51_75 or k141_58_31 (can also be spontaneous) | -
Guanosine transport in via proton symport (periplasm) | Guanosine [periplasm] + H+ [periplasm] => Guanosine [cytosol] + H+ [cytosol] | several | - | k141_177_126 | -
Guanine transport in via proton symport (periplasm) | Guanine [periplasm] + H+ [periplasm] => Guanine [cytosol] + H+ [cytosol] | several | - | k141_176_15 | -
Guanine transport via diffusion (periplasm) | Guanine [periplasm] <=> Guanine [cytosol] | several | - | k141_176_15 | -
H2O transport via diffusion (periplasm) | H2O [periplasm] <=> H2O [cytosol] | several | - | k141_51_75 or k141_58_31 (can also be spontaneous) | -
Hydrogen transport diffusion (periplasm) | Hydrogen [periplasm] <=> Hydrogen [cytosol] | several | - | (k141_51_101 and k141_51_99) (can also be spontaneous) | -
Mercury  Hg2  transport via diffusion  periplasm to cytoplasm | Mercury charged 2 [periplasm] => Mercury charged 2 [cytosol] | several | - | - | -
L-histidine transport via ABC system (periplasm) | ATP [cytosol] + H2O [cytosol] + L-Histidine [periplasm] => ADP [cytosol] + H+ [cytosol] + L-Histidine [cytosol] + Phosphate [cytosol] | several | 3.6.3.21 | k141_140_55 or k141_79_11 | -
L-isoleucine transport via ABC system (periplasm) | ATP [cytosol] + H2O [cytosol] + L-Isoleucine [periplasm] => ADP [cytosol] + H+ [cytosol] + L-Isoleucine [cytosol] + Phosphate [cytosol] | several | - | k141_69_56 or k141_79_11 or (k141_106_39 and k141_69_56) or (k141_140_55 and k141_69_56) | -
Indole transport via proton symport, irreversible (periplasm) | H+ [periplasm] + Indole [periplasm] => H+ [cytosol] + Indole [cytosol] | several | - | k141_104_138 or (k141_104_138 and k141_137_70) | -
Inosine transport in via proton symport (periplasm) | H+ [periplasm] + Inosine [periplasm] => H+ [cytosol] + Inosine [cytosol] | several | - | k141_177_126 | -
L-alanyl-D-glutamate transport in via proton symport (periplasm) | L-alanine-D-glutamate [periplasm] + H+ [periplasm] => L-alanine-D-glutamate [cytosol] + H+ [cytosol] | several | - | k141_177_70 | -
L-alanyl-L-glutamate transport in via proton symport (periplasm) | L-alanine-L-glutamate [periplasm] + H+ [periplasm] => L-alanine-L-glutamate [cytosol] + H+ [cytosol] | several | - | k141_177_70 | -
Lactose transport via proton aniport (periplasm) | H+ [periplasm] + Lactose [cytosol] => H+ [cytosol] + Lactose [periplasm] | several | - | k141_23_5 | -
L-cysteate transport via ABC system (periplasm) | L-Cysteate [periplasm] + ATP [cytosol] + H2O [cytosol] => L-Cysteate [cytosol] + ADP [cytosol] + H+ [cytosol] + Phosphate [cytosol] | several | - | k141_46_38 | -
L-leucine transport via ABC system (periplasm) | ATP [cytosol] + H2O [cytosol] + L-Leucine [periplasm] => ADP [cytosol] + H+ [cytosol] + L-Leucine [cytosol] + Phosphate [cytosol] | several | - | k141_140_55 or k141_69_56 or k141_79_11 or (k141_106_39 and k141_69_56) or (k141_140_55 and k141_69_56) | -
L-Lyxose transport via proton symport (periplasm) | H+ [periplasm] + L-Lyxose [periplasm] => H+ [cytosol] + L-Lyxose [cytosol] | several | - | k141_122_31 | -
L-lactate reversible transport via proton symport (periplasm) | H+ [periplasm] + L-Lactate [periplasm] => H+ [cytosol] + L-Lactate [cytosol] | several | - | k141_95_114 | -
Maltohexaose transport via ABC system (periplasm) | ATP [cytosol] + H2O [cytosol] + Maltohexaose [periplasm] => ADP [cytosol] + H+ [cytosol] + Maltohexaose [cytosol] + Phosphate [cytosol] | several | - | k141_15_19 or k141_68_15 | -
Maltose transport via ABC system (periplasm) | ATP [cytosol] + H2O [cytosol] + Maltose [periplasm] => ADP [cytosol] + H+ [cytosol] + Maltose [cytosol] + Phosphate [cytosol] | several | 3.6.3.19 | k141_15_19 or k141_68_15 | -
Maltose transport via PEP:Pyr PTS (periplasm) | Maltose [periplasm] + Phosphoenolpyruvate [cytosol] => Maltose 6'-phosphate [cytosol] + Pyruvate [cytosol] | several | - | k141_125_330 | -
Malate transport via proton symport (3 H) (periplasm) | 3 H+ [periplasm] + L-Malate [periplasm] => 3 H+ [cytosol] + L-Malate [cytosol] | several | - | k141_166_14 | -
D-mannose transport via PEP:Pyr PTS (periplasm) | D-Mannose [periplasm] + Phosphoenolpyruvate [cytosol] => D-Mannose 6-phosphate [cytosol] + Pyruvate [cytosol] | several | - | k141_125_330 | -
Methanol reversible transport via diffusion (periplasm) | Methanol [periplasm] <=> Methanol [cytosol] | several | - | none (spontaneous) | -
L-methionine transport via ABC system (periplasm) | ATP [cytosol] + H2O [cytosol] + L-Methionine [periplasm] => ADP [cytosol] + H+ [cytosol] + L-Methionine [cytosol] + Phosphate [cytosol] | several | - | k141_125_194 or k141_79_11 or (k141_106_163 and k141_125_194) or (k141_106_164 and k141_125_194) | -
Magnesium transport in via proton symport (periplasm) | H+ [periplasm] + Magnesium [periplasm] => H+ [cytosol] + Magnesium [cytosol] | several | - | k141_45_2 | -
Methanesulfonate transport via ABC system (periplasm) | ATP [cytosol] + H2O [cytosol] + Methanesulfonate [periplasm] => ADP [cytosol] + H+ [cytosol] + Methanesulfonate [cytosol] + Phosphate [cytosol] | several | - | k141_135_1 or k141_46_38 or k141_68_15 | -
Passive diffusion | M-Xylene [periplasm] <=> M-Xylene [cytosol] | several | - | - | -
Nitrogen exchange, diffusion (periplasm) | Nitrogen [periplasm] <=> Nitrogen [cytosol] | several | - | - | -
Ammonia transport out via proton antiport | H+ [periplasm] + Ammonium [cytosol] => H+ [cytosol] + Ammonium [periplasm] | several | - | k141_125_203 | -
Nitrate transport via ABC system (periplasm) | ATP [cytosol] + H2O [cytosol] + Nitrate [periplasm] => ADP [cytosol] + H+ [cytosol] + Nitrate [cytosol] + Phosphate [cytosol] | several | 3.6.3.26 | k141_46_38 or k141_97_38 | -